One subsystem of AGORA2 Helicobacter pylori NQ1712, a genome-scale metabolic model of Helicobacter pylori NQ1712, version 2.01: 9 reactions and 11 genes.
Reactions are grouped by the subsystem they have in other AGORA2 strains.

1. Carbamoyl-Phosphate Synthase (Glutamine-Hydrolysing), EC 6.3.5.5
   2 ATP + L-glutamine + H2O + Bicarbonate -> 2 ADP + Carbamoyl phosphate + L-glutamate + 2 H+ + phosphate  (cytoplasm)
   Genes: 981213.3.1068_4.peg or 981213.3.1429_1.peg

2. aspartate carbamoyltransferase, EC 2.1.3.2
   L-aspartate + Carbamoyl phosphate -> N-Carbamoyl-L-aspartate + H+ + phosphate  (cytoplasm)
   Genes: 981213.3.680_5.peg

3. Dihydroorotase, EC 3.5.2.3
   (S)-dihydroorotate + H2O <-> N-Carbamoyl-L-aspartate + H+  (cytoplasm)
   Genes: 981213.3.232_6.peg

4. CTP Synthase (Glutamine), EC 6.3.4.2
   ATP + L-glutamine + H2O + UTP -> ADP + CTP + L-glutamate + 2 H+ + phosphate  (cytoplasm)
   Genes: 981213.3.660_19.peg

5. dihydoorotic acid dehydrogenase (quinone8), EC 1.3.5.2
   (S)-dihydroorotate + Ubiquinone-8 -> Orotate + Ubiquinol-8  (cytoplasm)
   Genes: 981213.3.752_7.peg

6. Orotidine-5-phosphate pyrophosphate phosphoribosyltransferase, EC 2.4.2.10
   Orotate + 5-Phospho-alpha-D-ribose 1-diphosphate -> Orotidine 5-phosphate + Diphosphate  (cytoplasm)
   Genes: 981213.3.1456_13.peg

7. Orotidine-5-Phosphate Decarboxylase, EC 4.1.1.23
   H+ + Orotidine 5-phosphate -> CO2 + UMP  (cytoplasm)
   Genes: 981213.3.417_14.peg

8. dihydroorotic acid (menaquinone-8), EC 1.3.5.2
   (S)-dihydroorotate + Menaquinone 8 -> Menaquinol 8 + Orotate  (cytoplasm)
   Genes: 981213.3.752_7.peg

9. yUMP synthetase, EC 4.2.1.70
   alpha-D-Ribose 5-phosphate + uracil <-> H2O + Pseudouridine 5-phosphate  (cytoplasm)
   Genes: (unknown gene and HPNQ1712_RS07960) or unknown genes and HPNQ1712_RS01480 and unknown gene and HPNQ1712_RS08420 and unknown gene)

Genes: 981213.3.680_5.peg, 981213.3.1068_4.peg, 981213.3.1429_1.peg, 981213.3.660_19.peg, 981213.3.752_7.peg, 981213.3.232_6.peg, 981213.3.417_14.peg, 981213.3.1456_13.peg, HPNQ1712_RS07960, HPNQ1712_RS01480, HPNQ1712_RS08420

Subsystem: Pyrimidine synthesis